# Cardiolipin Biosynthesis CL(i-13:0/i-14:0/18:2(9Z,11Z)/a-13:0) (SMP0057531, PW058452)

Organism: Homo sapiens
Category: Disease

## Reactions
1. NADH + Dihydroxyacetone phosphate + Hydrogen Ion => NAD + Glycerol 3-phosphate; catalysed by Glycerol-3-phosphate dehydrogenase [NAD(+)], cytoplasmic (GPD1)
2. Isotridecanoyl-CoA + Glycerol 3-phosphate => Coenzyme A + LPA(i-13:0/0:0); catalysed by Glycerol-3-phosphate acyltransferase 1, mitochondrial (GPAM)
3. LPA(i-13:0/0:0) + Isotetradecanoyl-CoA => Coenzyme A + PA(i-13:0/i-14:0); catalysed by 1-acyl-sn-glycerol-3-phosphate acyltransferase epsilon (AGPAT5)
4. Cytidine triphosphate + PA(i-13:0/i-14:0) => CDP-DG(i-13:0/i-14:0) + Pyrophosphate; catalysed by Phosphatidate cytidylyltransferase 2 (CDS2); EC 2.7.7.41
5. CDP-DG(i-13:0/i-14:0) + Glycerol 3-phosphate => Cytidine monophosphate + PGP(i-13:0/i-14:0); catalysed by CDP-diacylglycerol--glycerol-3-phosphate 3-phosphatidyltransferase, mitochondrial (PGS1); EC 2.7.8.5
6. Water + PGP(i-13:0/i-14:0) => Phosphate + PG(i-13:0/i-14:0); catalysed by Phosphatidylglycerophosphatase and protein-tyrosine phosphatase 1 (PTPMT1)
7. CDP-DG(18:2(9Z,11Z)/a-13:0) + PG(i-13:0/i-14:0) => Cytidine monophosphate + CL(i-13:0/i-14:0/18:2(9Z,11Z)/a-13:0); catalysed by Cardiolipin synthase (CRLS1)

## Linked pathways
Glycolysis via Dihydroxyacetone phosphate

## Proteins
Phosphatidate cytidylyltransferase 2 (CDS2, O95674); Cardiolipin synthase (CRLS1, Q9UJA2); CDP-diacylglycerol--glycerol-3-phosphate 3-phosphatidyltransferase, mitochondrial (PGS1, Q32NB8); Glycerol-3-phosphate acyltransferase 1, mitochondrial (GPAM, Q9HCL2); Glycerol-3-phosphate dehydrogenase [NAD(+)], cytoplasmic (GPD1, P21695); Phosphatidylglycerophosphatase and protein-tyrosine phosphatase 1 (PTPMT1, Q8WUK0); 1-acyl-sn-glycerol-3-phosphate acyltransferase epsilon (AGPAT5, Q9NUQ2)

## Metabolites
CDP-DG(18:2(9Z,11Z)/a-13:0); CDP-DG(i-13:0/i-14:0); CL(i-13:0/i-14:0/18:2(9Z,11Z)/a-13:0); Coenzyme A; Cytidine monophosphate; Cytidine triphosphate; Dihydroxyacetone phosphate; Glycerol 3-phosphate; Hydrogen Ion; Isotetradecanoyl-CoA; Isotridecanoyl-CoA; LPA(i-13:0/0:0); NAD; NADH; PA(i-13:0/i-14:0); PG(i-13:0/i-14:0); PGP(i-13:0/i-14:0); Phosphate; Pyrophosphate; Water

## Summary
Cardiolipin (CL) is an important component of the inner mitochondrial membrane where it constitutes about 20% of the total lipid composition. It is essential for the optimal function of numerous enzymes that are involved in mitochondrial energy metabolism. (Wikipedia) Cardiolipin biosynthesis occurs mainly in the mitochondria, but there also exists an alternative synthesis route for CDP-diacylglycerol that takes place in the endoplasmic reticulum. This second route may supplement this pathway. All membrane-localized enzymes are coloured dark green in the image. First, dihydroxyacetone phosphate (or glycerone phosphate) from glycolysis is used by the cytosolic enzyme glycerol-3-phosphate dehydrogenase [NAD(+)] to synthesize sn-glycerol 3-phosphate. Second, the mitochondrial outer membrane enzyme glycerol-3-phosphate acyltransferase esterifies an acyl-group to the sn-1 position of sn-glycerol 3-phosphate to form 1-acyl-sn-glycerol 3-phosphate (lysophosphatidic acid or LPA). Third, the enzyme 1-acyl-sn-glycerol-3-phosphate acyltransferase converts LPA into phosphatidic acid (PA or 1,2-diacyl-sn-glycerol 3-phosphate) by esterifying an acyl-group to the sn-2 position of the glycerol backbone. PA is then transferred to the inner mitochondrial membrane to continue cardiolipin synthesis. Fourth, magnesium-dependent phosphatidate cytidylyltransferase catalyzes the conversion of PA into CDP-diacylglycerol. Fifth, CDP-diacylglycerol--glycerol-3-phosphate 3-phosphatidyltransferase synthesizes phosphatidylglycerophosphate (PGP). Sixth, phosphatidylglycerophosphatase and protein-tyrosine phosphatase dephosphorylates PGP to form phosphatidylglycerol (PG). Last, cardiolipin synthase catalyzes the synthesis of cardiolipin by transferring a phosphatidyl group from a second CDP-diacylglycerol to PG. It requires a divalent metal cation cofactor. Newly synthesized cardiolipins undergo remodeling, a process carried out by the enzyme tafazzin. A mutated tafazzin gene disrupts this post-synthetic remodeling and causes Barth syndrome (BTHS), an X-linked human disease (PMID: 16973164). BTHS patients seem to lack acyl specificity and consequently, many potential cardiolipin species can exist (PMID: 16226238).

## References
PMID 16678169, PMID 21173190, PMID 22409430, PMID 18238778, PMID 16460752, PMID 24549054, PMID 7772607, PMID 14702039, PMID 17974005